Carbon metabolism - Pseudomonas aeruginosa SCV20265
KEGG pathway paes01200
Organism: Pseudomonas aeruginosa SCV20265 (Prokaryotes > Bacteria > other Gammaproteobacteria > Pseudomonas)
Projected from a reference pathway through KEGG orthologs, so not all of it need apply to this organism.
Class: Pathway map

Carbon metabolism is the most basic aspect of life. This map presents an overall view of central carbon metabolism, where the number of carbons is shown for each compound denoted by a circle, excluding a cofactor (CoA, CoM, THF, or THMPT) that is replaced by an asterisk. The map contains carbon utilization pathways of glycolysis (map00010), pentose phosphate pathway (map00030), and citrate cycle (map00020), and six known carbon fixation pathways (map00710 and map00720) as well as some pathways of methane metabolism (map00680). The six carbon fixation pathways are: (1) reductive pentose phosphate cycle (Calvin cycle) in plants and cyanobacteria that perform oxygenic photosynthesis, (2) reductive citrate cycle in photosynthetic green sulfur bacteria and some chemolithoautotrophs, (3) 3-hydroxypropionate bi-cycle in photosynthetic green nonsulfur bacteria, two variants of 4-hydroxybutyrate pathways in Crenarchaeota called (4) hydroxypropionate-hydroxybutyrate cycle and (5) dicarboxylate-hydroxybutyrate cycle, and (6) reductive acetyl-CoA pathway in methanogenic bacteria.

Citrate cycle (TCA cycle, Krebs cycle) (module M00009, complete in this genome)
1) Acetyl-CoA + Oxaloacetate <=> Citrate. Citrate + CoA <=> Acetyl-CoA + H2O + Oxaloacetate (R00351, EC 2.3.3.1, 2.3.3.5). Catalysed by citrate synthase: SCV20265_3832; 2-methylcitrate synthase: SCV20265_4728.
2) Citrate => Isocitrate. Citrate <=> cis-Aconitate + H2O (R01325, EC 4.2.1.3). Catalysed by aconitate hydratase 2 / 2-methylisocitrate dehydratase: SCV20265_3620; aconitate hydratase A / 2-methylisocitrate dehydratase: SCV20265_3853. Then: Isocitrate <=> cis-Aconitate + H2O (R01900, EC 4.2.1.3). Catalysed by aconitate hydratase 2 / 2-methylisocitrate dehydratase: SCV20265_3620; aconitate hydratase A / 2-methylisocitrate dehydratase: SCV20265_3853. Alternatively: Citrate <=> Isocitrate (R01324, EC 4.2.1.3). Catalysed by aconitate hydratase 2 / 2-methylisocitrate dehydratase: SCV20265_3620; aconitate hydratase A / 2-methylisocitrate dehydratase: SCV20265_3853.
3) Isocitrate => 2-Oxoglutarate. Isocitrate + NADP+ <=> Oxalosuccinate + NADPH + H+ (R01899, EC 1.1.1.42). Catalysed by isocitrate dehydrogenase: SCV20265_2629, SCV20265_2630. Then: Oxalosuccinate <=> 2-Oxoglutarate + CO2 (R00268, EC 1.1.1.42). Catalysed by isocitrate dehydrogenase: SCV20265_2629, SCV20265_2630. Alternatively: Isocitrate + NADP+ <=> 2-Oxoglutarate + CO2 + NADPH + H+ (R00267, EC 1.1.1.42). Catalysed by isocitrate dehydrogenase: SCV20265_2629, SCV20265_2630.
4) 2-Oxoglutarate + Enzyme N6-(lipoyl)lysine => [Dihydrolipoyllysine-residue succinyltransferase] S-succinyldihydrolipoyllysine. 2-Oxoglutarate + Thiamin diphosphate <=> 3-Carboxy-1-hydroxypropyl-ThPP + CO2 (R00621, EC 1.2.4.2). Catalysed by 2-oxoglutarate dehydrogenase E1 component: SCV20265_3827. Then: 3-Carboxy-1-hydroxypropyl-ThPP + Enzyme N6-(lipoyl)lysine <=> [Dihydrolipoyllysine-residue succinyltransferase] S-succinyldihydrolipoyllysine + Thiamin diphosphate (R03316, EC 1.2.4.2). Catalysed by 2-oxoglutarate dehydrogenase E1 component: SCV20265_3827. Alternatively: 2-Oxoglutarate + Enzyme N6-(lipoyl)lysine <=> [Dihydrolipoyllysine-residue succinyltransferase] S-succinyldihydrolipoyllysine + CO2 (R01700, EC 1.2.4.2). Catalysed by 2-oxoglutarate dehydrogenase E1 component: SCV20265_3827.
5) [Dihydrolipoyllysine-residue succinyltransferase] S-succinyldihydrolipoyllysine => Succinyl-CoA + Enzyme N6-(dihydrolipoyl)lysine. Succinyl-CoA + Enzyme N6-(dihydrolipoyl)lysine <=> CoA + [Dihydrolipoyllysine-residue succinyltransferase] S-succinyldihydrolipoyllysine (R02570, EC 2.3.1.61). Catalysed by 2-oxoglutarate dehydrogenase E2 component (dihydrolipoamide succinyltransferase): SCV20265_3826.
6) Enzyme N6-(dihydrolipoyl)lysine => Enzyme N6-(lipoyl)lysine. Enzyme N6-(dihydrolipoyl)lysine + NAD+ <=> Enzyme N6-(lipoyl)lysine + NADH + H+ (R07618, EC 1.8.1.4). Catalysed by dihydrolipoyl dehydrogenase: SCV20265_3077, SCV20265_3825, SCV20265_5487.
7) Succinyl-CoA <=> Succinate. ATP + Succinate + CoA <=> ADP + Orthophosphate + Succinyl-CoA (R00405, EC 6.2.1.5). Catalysed by succinyl-CoA synthetase alpha subunit: SCV20265_3823; succinyl-CoA synthetase beta subunit: SCV20265_3824. Alternatively: Succinyl-CoA + Acetate <=> Acetyl-CoA + Succinate (R10343, EC 2.8.3.18). Catalysed by succinyl-CoA:acetate CoA-transferase: SCV20265_6178.
8) Succinate <=> Fumarate. Quinone + Succinate <=> Hydroquinone + Fumarate (R02164, EC 1.3.5.1). Catalysed by succinate dehydrogenase flavoprotein subunit: SCV20265_3829; succinate dehydrogenase iron-sulfur subunit: SCV20265_3828; succinate dehydrogenase cytochrome b subunit: SCV20265_3831; succinate dehydrogenase membrane anchor subunit: SCV20265_3830.
9) Fumarate <=> (S)-Malate. (S)-Malate <=> Fumarate + H2O (R01082, EC 4.2.1.2). Catalysed by fumarate hydratase, class I: SCV20265_4906; fumarate hydratase, class II: SCV20265_4674, SCV20265_5097.
10) (S)-Malate => Oxaloacetate. (S)-Malate + Quinone <=> Oxaloacetate + Hydroquinone (R00361, EC 1.1.5.4). Catalysed by malate dehydrogenase (quinone): SCV20265_1592, SCV20265_5278.

Methylcitrate cycle (module M00982, complete in this genome)
1) Oxaloacetate + Propanoyl-CoA <=> 2-Methylcitrate. 2-Methylcitrate + CoA <=> Propanoyl-CoA + Oxaloacetate + H2O (R00931, EC 2.3.3.5). Catalysed by 2-methylcitrate synthase: SCV20265_4728.
2) 2-Methylcitrate => 2-Methyl-trans-aconitate. 2-Methylcitrate <=> 2-Methyl-trans-aconitate + H2O (R11263, EC 4.2.1.117). Catalysed by 2-methylcitrate dehydratase (2-methyl-trans-aconitate forming): SCV20265_4729.
3) 2-Methyl-trans-aconitate <=> (Z)-But-2-ene-1,2,3-tricarboxylate (R11264, EC 5.3.3.-). Catalysed by 2-methylaconitate isomerase: SCV20265_4730.
* Alternative to steps 2-3: 2-Methylcitrate => (Z)-But-2-ene-1,2,3-tricarboxylate. 2-Methylcitrate <=> (Z)-But-2-ene-1,2,3-tricarboxylate + H2O (R04424, EC 4.2.1.79). Catalysed by 2-methylcitrate dehydratase: SCV20265_4731.
4) (Z)-But-2-ene-1,2,3-tricarboxylate <=> (2S,3R)-3-Hydroxybutane-1,2,3-tricarboxylate. (2S,3R)-3-Hydroxybutane-1,2,3-tricarboxylate <=> (Z)-But-2-ene-1,2,3-tricarboxylate + H2O (R04425, EC 4.2.1.99). Catalysed by aconitate hydratase 2 / 2-methylisocitrate dehydratase: SCV20265_3620; aconitate hydratase A / 2-methylisocitrate dehydratase: SCV20265_3853.
5) (2S,3R)-3-Hydroxybutane-1,2,3-tricarboxylate <=> Succinate. (2S,3R)-3-Hydroxybutane-1,2,3-tricarboxylate <=> Pyruvate + Succinate (R00409, EC 4.1.3.30). Catalysed by isocitrate/methylisocitrate lyase: SCV20265_2619; methylisocitrate lyase: SCV20265_4727.
6) Succinate <=> Fumarate. Reaction R02164 (SCV20265_3829, SCV20265_3828, SCV20265_3831, SCV20265_3830), as in step 8 of module M00009.
7) Fumarate <=> (S)-Malate. Reaction R01082 (SCV20265_4906, SCV20265_4674, SCV20265_5097), as in step 9 of module M00009.
8) (S)-Malate => Oxaloacetate. Reaction R00361 (SCV20265_1592, SCV20265_5278), as in step 10 of module M00009.

Glycolysis, core module involving three-carbon compounds (module M00002, complete in this genome)
1) Glycerone phosphate <=> D-Glyceraldehyde 3-phosphate. D-Glyceraldehyde 3-phosphate <=> Glycerone phosphate (R01015, EC 5.3.1.1). Catalysed by triosephosphate isomerase (TIM): SCV20265_5402.
2) D-Glyceraldehyde 3-phosphate <=> 3-Phospho-D-glyceroyl phosphate. D-Glyceraldehyde 3-phosphate + Orthophosphate + NAD+ <=> 3-Phospho-D-glyceroyl phosphate + NADH + H+ (R01061, EC 1.2.1.12). Catalysed by glyceraldehyde 3-phosphate dehydrogenase (phosphorylating): SCV20265_1862, SCV20265_2047.
3) 3-Phospho-D-glyceroyl phosphate <=> 3-Phospho-D-glycerate. ATP + 3-Phospho-D-glycerate <=> ADP + 3-Phospho-D-glyceroyl phosphate (R01512, EC 2.7.2.3). Catalysed by phosphoglycerate kinase: SCV20265_0581.
4) 3-Phospho-D-glycerate <=> 2-Phospho-D-glycerate. 2-Phospho-D-glycerate <=> 3-Phospho-D-glycerate (R01518, EC 5.4.2.12). Catalysed by 2,3-bisphosphoglycerate-independent phosphoglycerate mutase: SCV20265_5804.
5) 2-Phospho-D-glycerate <=> Phosphoenolpyruvate. 2-Phospho-D-glycerate <=> Phosphoenolpyruvate + H2O (R00658, EC 4.2.1.11). Catalysed by enolase 1/2/3: SCV20265_1420.
6) Phosphoenolpyruvate => Pyruvate. ATP + Pyruvate <=> ADP + Phosphoenolpyruvate (R00200, EC 2.7.1.40). Catalysed by pyruvate kinase: SCV20265_3923, SCV20265_4902.

Pentose phosphate pathway, non-oxidative phase, fructose-6P => ribose-5P (module M00007, complete in this genome)
1) D-Fructose 6-phosphate + D-Glyceraldehyde 3-phosphate <=> D-Erythrose 4-phosphate + D-Xylulose 5-phosphate (R01067, EC 2.2.1.1). Catalysed by transketolase: SCV20265_0577.
2) D-Erythrose 4-phosphate + D-Fructose 6-phosphate <=> Sedoheptulose 7-phosphate + D-Glyceraldehyde 3-phosphate. Sedoheptulose 7-phosphate + D-Glyceraldehyde 3-phosphate <=> D-Erythrose 4-phosphate + D-Fructose 6-phosphate (R08575, EC 2.2.1.2). Catalysed by transaldolase: SCV20265_2429.
3) Sedoheptulose 7-phosphate + D-Glyceraldehyde 3-phosphate <=> D-Ribose 5-phosphate + D-Xylulose 5-phosphate (R01641, EC 2.2.1.1). Catalysed by transketolase: SCV20265_0577.
4) D-Xylulose 5-phosphate <=> D-Ribulose 5-phosphate. D-Ribulose 5-phosphate <=> D-Xylulose 5-phosphate (R01529, EC 5.1.3.1). Catalysed by ribulose-phosphate 3-epimerase: SCV20265_0638.
5) D-Ribulose 5-phosphate <=> D-Ribose 5-phosphate. D-Ribose 5-phosphate <=> D-Ribulose 5-phosphate (R01056, EC 5.3.1.6). Catalysed by ribose 5-phosphate isomerase A: SCV20265_0344.

Entner-Doudoroff pathway, glucose-6P => glyceraldehyde-3P + pyruvate (module M00008, complete in this genome)
1) beta-D-Glucose 6-phosphate => D-Glucono-1,5-lactone 6-phosphate. beta-D-Glucose 6-phosphate + NADP+ <=> D-Glucono-1,5-lactone 6-phosphate + NADPH + H+ (R02736, EC 1.1.1.363, 1.1.1.49). Catalysed by glucose-6-phosphate 1-dehydrogenase: SCV20265_1876, SCV20265_6171.
2) D-Glucono-1,5-lactone 6-phosphate => 6-Phospho-D-gluconate. D-Glucono-1,5-lactone 6-phosphate + H2O <=> 6-Phospho-D-gluconate (R02035, EC 3.1.1.31). Catalysed by 6-phosphogluconolactonase: SCV20265_1877; 6-phosphogluconolactonase: SCV20265_0758.
3) 6-Phospho-D-gluconate => 2-Dehydro-3-deoxy-6-phospho-D-gluconate. 6-Phospho-D-gluconate <=> 2-Dehydro-3-deoxy-6-phospho-D-gluconate + H2O (R02036, EC 4.2.1.12). Catalysed by phosphogluconate dehydratase: SCV20265_1863.
4) 2-Dehydro-3-deoxy-6-phospho-D-gluconate <=> D-Glyceraldehyde 3-phosphate + Pyruvate (R05605, EC 4.1.2.14). Catalysed by 2-dehydro-3-deoxyphosphogluconate aldolase / (4S)-4-hydroxy-2-oxoglutarate aldolase: SCV20265_1878, SCV20265_1917.

Glycine cleavage system (module M00621, complete in this genome)
1) Glycine + Lipoylprotein <=> [Protein]-S8-aminomethyldihydrolipoyllysine + CO2 (R03425, EC 1.4.4.2). Catalysed by glycine cleavage system P protein (glycine dehydrogenase): SCV20265_2860, SCV20265_5933.
2) [Protein]-S8-aminomethyldihydrolipoyllysine + Tetrahydrofolate <=> Dihydrolipoylprotein + 5,10-Methylenetetrahydrofolate + Ammonia (R04125, EC 2.1.2.10). Catalysed by glycine cleavage system T protein (aminomethyltransferase): SCV20265_2864, SCV20265_5935.
3) Dihydrolipoylprotein => Lipoylprotein. Dihydrolipoylprotein + NAD+ <=> Lipoylprotein + NADH + H+ (R03815, EC 1.8.1.4). Catalysed by dihydrolipoyl dehydrogenase: SCV20265_3077, SCV20265_3825, SCV20265_5487.
4) From the substrate of step 2: Glycine + Tetrahydrofolate => Ammonia + 5,10-Methylenetetrahydrofolate. Glycine + Tetrahydrofolate + NAD+ <=> 5,10-Methylenetetrahydrofolate + Ammonia + CO2 + NADH + H+ (R01221, EC 1.4.1.27). Catalysed by glycine cleavage system P protein (glycine dehydrogenase): SCV20265_2860, SCV20265_5933; dihydrolipoyl dehydrogenase: SCV20265_3077, SCV20265_3825, SCV20265_5487; glycine cleavage system T protein (aminomethyltransferase): SCV20265_2864, SCV20265_5935; glycine cleavage system H protein: SCV20265_2859, SCV20265_5452, SCV20265_5934.

Serine biosynthesis, glycerate-3P => serine (module M00020, complete in this genome)
1) 3-Phospho-D-glycerate => 3-Phosphonooxypyruvate. 3-Phospho-D-glycerate + NAD+ <=> 3-Phosphonooxypyruvate + NADH + H+ (R01513, EC 1.1.1.95). Catalysed by D-3-phosphoglycerate dehydrogenase / 2-oxoglutarate reductase: SCV20265_0329.
2) 3-Phosphonooxypyruvate => O-Phospho-L-serine. O-Phospho-L-serine + 2-Oxoglutarate <=> 3-Phosphonooxypyruvate + L-Glutamate (R04173, EC 2.6.1.52). Catalysed by phosphoserine aminotransferase: SCV20265_1893.
3) O-Phospho-L-serine => L-Serine. O-Phospho-L-serine + H2O <=> L-Serine + Orthophosphate (R00582, EC 3.1.3.3). Catalysed by phosphoserine phosphatase: SCV20265_5621; phosphoserine / homoserine phosphotransferase: SCV20265_3653.

Cysteine biosynthesis, serine => cysteine (module M00021, complete in this genome)
1) L-Serine => O-Acetyl-L-serine. L-Serine + Acetyl-CoA <=> O-Acetyl-L-serine + CoA (R00586, EC 2.3.1.30). Catalysed by serine O-acetyltransferase: SCV20265_1183.
2) O-Acetyl-L-serine + Hydrogen sulfide => L-Cysteine. O-Acetyl-L-serine + Hydrogen sulfide <=> L-Cysteine + Acetate (R00897, EC 2.5.1.47). Catalysed by cysteine synthase: SCV20265_2539, SCV20265_4374.

Phosphate acetyltransferase-acetate kinase pathway, acetyl-CoA => acetate (module M00579, complete in this genome)
1) Acetyl-CoA <=> Acetyl phosphate. Acetyl-CoA + Orthophosphate <=> CoA + Acetyl phosphate (R00230, EC 2.3.1.8). Catalysed by phosphate acetyltransferase: SCV20265_4694.
2) Acetyl phosphate <=> Acetate. ATP + Acetate <=> ADP + Acetyl phosphate (R00315, EC 2.7.2.1). Catalysed by acetate kinase: SCV20265_4693.

Reductive pentose phosphate cycle (Calvin cycle) (module M00165, partly present)
1) CO2 + D-Ribulose 1,5-bisphosphate => 3-Phospho-D-glycerate. Reaction R00024. No gene is listed for this step.
2) 3-Phospho-D-glycerate <=> 3-Phospho-D-glyceroyl phosphate. Reaction R01512 (SCV20265_0581), as in step 3 of module M00002.
3) 3-Phospho-D-glyceroyl phosphate <=> D-Glyceraldehyde 3-phosphate. Reaction R01061 (SCV20265_1862, SCV20265_2047), as in step 2 of module M00002.
4) D-Glyceraldehyde 3-phosphate <=> Glycerone phosphate. Reaction R01015 (SCV20265_5402), as in step 1 of module M00002.
5) D-Glyceraldehyde 3-phosphate + Glycerone phosphate <=> D-Fructose 1,6-bisphosphate. D-Fructose 1,6-bisphosphate <=> Glycerone phosphate + D-Glyceraldehyde 3-phosphate (R01068, EC 4.1.2.13). Catalysed by fructose-bisphosphate aldolase, class II: SCV20265_0584.
6) D-Fructose 1,6-bisphosphate => D-Fructose 6-phosphate. D-Fructose 1,6-bisphosphate + H2O <=> D-Fructose 6-phosphate + Orthophosphate (R00762, EC 3.1.3.11). Catalysed by fructose-1,6-bisphosphatase I: SCV20265_5782.
7) D-Fructose 6-phosphate + D-Glyceraldehyde 3-phosphate <=> D-Erythrose 4-phosphate + D-Xylulose 5-phosphate. Reaction R01067 (SCV20265_0577), as in step 1 of module M00007.
8) D-Erythrose 4-phosphate + Glycerone phosphate => Sedoheptulose 1,7-bisphosphate. Sedoheptulose 1,7-bisphosphate <=> Glycerone phosphate + D-Erythrose 4-phosphate (R01829, EC 4.1.2.13). Catalysed by fructose-bisphosphate aldolase, class II: SCV20265_0584.
9) From the product of step 7: D-Erythrose 4-phosphate + D-Fructose 6-phosphate <=> Sedoheptulose 7-phosphate + D-Glyceraldehyde 3-phosphate. Reaction R08575 (SCV20265_2429), as in step 2 of module M00007.
10) From the product of step 8: Sedoheptulose 1,7-bisphosphate => Sedoheptulose 7-phosphate. Reaction R01845. No gene is listed for this step.
11) Sedoheptulose 7-phosphate + D-Glyceraldehyde 3-phosphate <=> D-Ribose 5-phosphate + D-Xylulose 5-phosphate. Reaction R01641 (SCV20265_0577), as in step 3 of module M00007.
12) D-Ribose 5-phosphate <=> D-Ribulose 5-phosphate. Reaction R01056 (SCV20265_0344), as in step 5 of module M00007.
13) From the product of step 11: D-Xylulose 5-phosphate <=> D-Ribulose 5-phosphate. Reaction R01529 (SCV20265_0638), as in step 4 of module M00007.
14) D-Ribulose 5-phosphate => D-Ribulose 1,5-bisphosphate. Reaction R01523. No gene is listed for this step.

Pentose phosphate pathway (Pentose phosphate cycle) (module M00004, partly present)
1) beta-D-Glucose 6-phosphate => D-Glucono-1,5-lactone 6-phosphate. Reaction R02736 (SCV20265_1876, SCV20265_6171), as in step 1 of module M00008. Alternatively: beta-D-Glucose 6-phosphate + NAD+ <=> D-Glucono-1,5-lactone 6-phosphate + NADH + H+ (R10907, EC 1.1.1.363). Catalysed by glucose-6-phosphate 1-dehydrogenase: SCV20265_1876, SCV20265_6171.
2) D-Glucono-1,5-lactone 6-phosphate => 6-Phospho-D-gluconate. Reaction R02035 (SCV20265_1877, SCV20265_0758), as in step 2 of module M00008.
3) 6-Phospho-D-gluconate => D-Ribulose 5-phosphate. Reaction R01528 or R10221. No gene is listed for this step.
4) D-Ribulose 5-phosphate <=> D-Xylulose 5-phosphate. Reaction R01529 (SCV20265_0638), as in step 4 of module M00007.
5) From the product of step 3: D-Ribulose 5-phosphate <=> D-Ribose 5-phosphate. Reaction R01056 (SCV20265_0344), as in step 5 of module M00007.
6) D-Ribose 5-phosphate + D-Xylulose 5-phosphate <=> Sedoheptulose 7-phosphate + D-Glyceraldehyde 3-phosphate. Reaction R01641 (SCV20265_0577), as in step 3 of module M00007.
7) Sedoheptulose 7-phosphate + D-Glyceraldehyde 3-phosphate <=> D-Erythrose 4-phosphate + D-Fructose 6-phosphate. Reaction R08575 (SCV20265_2429), as in step 2 of module M00007.
8) D-Erythrose 4-phosphate + D-Xylulose 5-phosphate <=> D-Fructose 6-phosphate + D-Glyceraldehyde 3-phosphate. Reaction R01067 (SCV20265_0577), as in step 1 of module M00007.
9) D-Fructose 6-phosphate <=> alpha-D-Glucose 6-phosphate. alpha-D-Glucose 6-phosphate <=> D-Fructose 6-phosphate (R13199, EC 5.3.1.9). Catalysed by glucose-6-phosphate isomerase: SCV20265_5386.
10) alpha-D-Glucose 6-phosphate <=> beta-D-Glucose 6-phosphate (R02739, EC 5.3.1.9). Catalysed by glucose-6-phosphate isomerase: SCV20265_5386.

Formaldehyde assimilation, serine pathway (module M00346, partly present)
1) Glycine => L-Serine. 5,10-Methylenetetrahydrofolate + Glycine + H2O <=> Tetrahydrofolate + L-Serine (R00945, EC 2.1.2.1). Catalysed by glycine hydroxymethyltransferase: SCV20265_2862, SCV20265_5234, SCV20265_6145.
2) L-Serine => Hydroxypyruvate. Reaction R00588. No gene is listed for this step.
3) Hydroxypyruvate => D-Glycerate. D-Glycerate + NAD+ <=> Hydroxypyruvate + NADH + H+ (R01388, EC 1.1.1.29). Catalysed by glycerate dehydrogenase: SCV20265_5262.
4) D-Glycerate => 2-Phospho-D-glycerate. D-Glycerate + ATP <=> 2-Phospho-D-glycerate + ADP (R08572, EC 2.7.1.165). Catalysed by glycerate 2-kinase: SCV20265_3922.
5) 2-Phospho-D-glycerate <=> Phosphoenolpyruvate. Reaction R00658 (SCV20265_1420), as in step 5 of module M00002.
6) Phosphoenolpyruvate => Oxaloacetate. Orthophosphate + Oxaloacetate <=> H2O + Phosphoenolpyruvate + CO2 (R00345, EC 4.1.1.31). Catalysed by phosphoenolpyruvate carboxylase: SCV20265_1323.
7) Oxaloacetate <=> (S)-Malate. Reaction R00342. No gene is listed for this step.
8) (S)-Malate => L-Malyl-CoA. Reaction R01256. No gene is listed for this step.
9) L-Malyl-CoA <=> Glyoxylate. Reaction R00473. No gene is listed for this step.
10) Glyoxylate => Glycine. Reaction R00588. No gene is listed for this step.

Glyoxylate cycle (module M00012, partly present)
1) Acetyl-CoA + Oxaloacetate <=> Citrate. Reaction R00351 (SCV20265_3832, SCV20265_4728), as in step 1 of module M00009.
2) Citrate => cis-Aconitate. Reaction R01325 (SCV20265_3620, SCV20265_3853), as in step 2 of module M00009.
3) cis-Aconitate => Isocitrate. Reaction R01900 (SCV20265_3620, SCV20265_3853), as in step 2 of module M00009.
4) Isocitrate => Glyoxylate. Isocitrate <=> Succinate + Glyoxylate (R00479, EC 4.1.3.1). Catalysed by isocitrate/methylisocitrate lyase: SCV20265_2619.
5) Acetyl-CoA + Glyoxylate <=> (S)-Malate. (S)-Malate + CoA <=> Acetyl-CoA + H2O + Glyoxylate (R00472, EC 2.3.3.9). Catalysed by malate synthase: SCV20265_0506.
6) (S)-Malate <=> Oxaloacetate. Reaction R00342. No gene is listed for this step.

Further reactions
* Acetyl-CoA => Malonyl-CoA. ATP + Acetyl-CoA + HCO3- <=> ADP + Orthophosphate + Malonyl-CoA (R00742, EC 6.4.1.2). Catalysed by acetyl-CoA carboxylase, biotin carboxylase subunit: SCV20265_0518, SCV20265_5507; acetyl-CoA carboxylase carboxyl transferase subunit alpha: SCV20265_1416; acetyl-CoA carboxylase carboxyl transferase subunit beta: SCV20265_1936; acetyl-CoA carboxylase biotin carboxyl carrier protein: SCV20265_0517, SCV20265_5506.
* 3-Hydroxypropionyl-CoA => Propenoyl-CoA. 3-Hydroxypropionyl-CoA <=> Propenoyl-CoA + H2O (R03045, EC 4.2.1.17). Catalysed by 3-hydroxyacyl-CoA dehydrogenase / enoyl-CoA hydratase / 3-hydroxybutyryl-CoA epimerase: SCV20265_3673; 3-hydroxyacyl-CoA dehydrogenase / enoyl-CoA hydratase / 3-hydroxybutyryl-CoA epimerase / enoyl-CoA isomerase: SCV20265_2034.
* Crotonoyl-CoA <=> (S)-3-Hydroxybutanoyl-CoA. (S)-3-Hydroxybutanoyl-CoA <=> Crotonoyl-CoA + H2O (R03026, EC 4.2.1.17). Catalysed by 3-hydroxyacyl-CoA dehydrogenase / enoyl-CoA hydratase / 3-hydroxybutyryl-CoA epimerase: SCV20265_3673; 3-hydroxyacyl-CoA dehydrogenase / enoyl-CoA hydratase / 3-hydroxybutyryl-CoA epimerase / enoyl-CoA isomerase: SCV20265_2034.
* (S)-3-Hydroxybutanoyl-CoA <=> Acetoacetyl-CoA. (S)-3-Hydroxybutanoyl-CoA + NAD+ <=> Acetoacetyl-CoA + NADH + H+ (R01975, EC 1.1.1.35). Catalysed by 3-hydroxyacyl-CoA dehydrogenase / enoyl-CoA hydratase / 3-hydroxybutyryl-CoA epimerase: SCV20265_3673; 3-hydroxyacyl-CoA dehydrogenase / enoyl-CoA hydratase / 3-hydroxybutyryl-CoA epimerase / enoyl-CoA isomerase: SCV20265_2034.
* Acetoacetyl-CoA <=> Acetyl-CoA. 2 Acetyl-CoA <=> CoA + Acetoacetyl-CoA (R00238, EC 2.3.1.9). Catalysed by acetyl-CoA C-acetyltransferase: SCV20265_1069, SCV20265_2705, SCV20265_3391, SCV20265_3674, SCV20265_5441.
* Pyruvate => Phosphoenolpyruvate. ATP + Pyruvate + H2O <=> AMP + Phosphoenolpyruvate + Orthophosphate (R00199, EC 2.7.9.2). Catalysed by pyruvate, water dikinase: SCV20265_3638.
* (R)-3-Hydroxybutanoyl-CoA <=> Crotonoyl-CoA. (R)-3-Hydroxybutanoyl-CoA <=> Crotonoyl-CoA + H2O (R03027, EC 4.2.1.55). Catalysed by 3-hydroxybutyryl-CoA dehydratase: SCV20265_1751.
* Pyruvate => Oxaloacetate. ATP + Pyruvate + HCO3- <=> ADP + Orthophosphate + Oxaloacetate (R00344, EC 6.4.1.1). Catalysed by pyruvate carboxylase subunit A: SCV20265_6167; pyruvate carboxylase subunit B: SCV20265_6166.
* alpha-D-Glucose => alpha-D-Glucose 6-phosphate. ATP + alpha-D-Glucose <=> ADP + alpha-D-Glucose 6-phosphate (R01786, EC 2.7.1.2). Catalysed by glucokinase: SCV20265_1864.
* Hydrogen peroxide => Oxygen. 2 Hydrogen peroxide <=> Oxygen + 2 H2O (R00009, EC 1.11.1.6). Catalysed by catalase: SCV20265_0725, SCV20265_3234, SCV20265_5245.
* (S)-Malate <=> Pyruvate. (S)-Malate + NAD+ <=> Pyruvate + CO2 + NADH + H+ (R00214, EC 1.1.1.38). Catalysed by malate dehydrogenase (oxaloacetate-decarboxylating): SCV20265_1572.
* Acetate => Acetyl-CoA. ATP + Acetate + CoA <=> AMP + Diphosphate + Acetyl-CoA (R00235, EC 6.2.1.1). Catalysed by acetyl-CoA synthetase: SCV20265_2703, SCV20265_4637, SCV20265_5387.
* 10-Formyltetrahydrofolate => 5,10-Methenyltetrahydrofolate. 5,10-Methenyltetrahydrofolate + H2O <=> 10-Formyltetrahydrofolate + H+ (R01655, EC 3.5.4.9). Catalysed by methylenetetrahydrofolate dehydrogenase (NADP+) / methenyltetrahydrofolate cyclohydrolase: SCV20265_3610.
* 5,10-Methenyltetrahydrofolate => 5,10-Methylenetetrahydrofolate. 5,10-Methylenetetrahydrofolate + NADP+ <=> 5,10-Methenyltetrahydrofolate + NADPH (R01220, EC 1.5.1.5). Catalysed by methylenetetrahydrofolate dehydrogenase (NADP+) / methenyltetrahydrofolate cyclohydrolase: SCV20265_3610.
* 5,10-Methylenetetrahydrofolate => 5-Methyltetrahydrofolate. 5-Methyltetrahydrofolate + NAD+ <=> 5,10-Methylenetetrahydrofolate + NADH + H+ (R07168, EC 1.5.1.54). Catalysed by methylenetetrahydrofolate reductase (NADH): SCV20265_0448.
* Propanoyl-CoA => Propenoyl-CoA. Electron-transferring flavoprotein + Propanoyl-CoA <=> Reduced electron-transferring flavoprotein + Propenoyl-CoA (R04432, EC 1.3.8.1). Catalysed by butyryl-CoA dehydrogenase: SCV20265_2706.
* 3-Oxopropanoate => Acetyl-CoA. 3-Oxopropanoate + CoA + NAD+ <=> Acetyl-CoA + CO2 + NADH + H+ (R00705, EC 1.2.1.18, 1.2.1.27). Catalysed by malonate-semialdehyde dehydrogenase (acetylating) / methylmalonate-semialdehyde dehydrogenase: SCV20265_0133, SCV20265_1491, SCV20265_4780.
* 3-Oxopropanoate => Acetyl-CoA. 3-Oxopropanoate + CoA + NADP+ <=> Acetyl-CoA + CO2 + NADPH + H+ (R00706, EC 1.2.1.18). Catalysed by malonate-semialdehyde dehydrogenase (acetylating) / methylmalonate-semialdehyde dehydrogenase: SCV20265_0133, SCV20265_1491, SCV20265_4780.
* Oxaloacetate => Phosphoenolpyruvate. ATP + Oxaloacetate <=> ADP + Phosphoenolpyruvate + CO2 (R00341, EC 4.1.1.49). Catalysed by phosphoenolpyruvate carboxykinase (ATP): SCV20265_5911.
* (S)-Malate <=> Pyruvate + CO2. (S)-Malate + NADP+ <=> Pyruvate + CO2 + NADPH + H+ (R00216, EC 1.1.1.40). Catalysed by malate dehydrogenase (oxaloacetate-decarboxylating)(NADP+): SCV20265_5718.
* D-Ribose 5-phosphate <=> 5-Phospho-alpha-D-ribose 1-diphosphate. ATP + D-Ribose 5-phosphate <=> AMP + 5-Phospho-alpha-D-ribose 1-diphosphate (R01049, EC 2.7.6.1). Catalysed by ribose-phosphate pyrophosphokinase: SCV20265_5308.
* Pyruvate => Acetyl-CoA. Pyruvate + CoA + NAD+ <=> Acetyl-CoA + CO2 + NADH + H+ (R00209, EC 1.2.1.104). Catalysed by pyruvate dehydrogenase E1 component: SCV20265_5683; dihydrolipoyl dehydrogenase: SCV20265_3077, SCV20265_3825, SCV20265_5487; pyruvate dehydrogenase E2 component (dihydrolipoyllysine-residue acetyltransferase): SCV20265_0813, SCV20265_5685.
* Crotonoyl-CoA => Butanoyl-CoA. Butanoyl-CoA + NAD+ <=> Crotonoyl-CoA + NADH + H+ (R01171, EC 1.3.1.44). Catalysed by enoyl-[acyl-carrier protein] reductase / trans-2-enoyl-CoA reductase (NAD+): SCV20265_2152.
* Butanoyl-CoA => Crotonoyl-CoA. Butanoyl-CoA + FAD <=> FADH2 + Crotonoyl-CoA (R01175, EC 1.3.8.1). Catalysed by butyryl-CoA dehydrogenase: SCV20265_2706.
* (S)-3-Hydroxybutanoyl-CoA <=> Acetoacetyl-CoA. (S)-3-Hydroxybutanoyl-CoA + NADP+ <=> Acetoacetyl-CoA + NADPH + H+ (R01976, EC 1.1.1.157). Catalysed by 3-hydroxybutyryl-CoA dehydrogenase: SCV20265_1468, SCV20265_3784.
* D-Glyceraldehyde 3-phosphate => 3-Phospho-D-glycerate. D-Glyceraldehyde 3-phosphate + NADP+ + H2O <=> 3-Phospho-D-glycerate + NADPH + H+ (R01058, EC 1.2.1.9). Catalysed by glyceraldehyde-3-phosphate dehydrogenase (NADP+): SCV20265_2998.
* 2-Oxoglutarate => Succinyl-CoA. 2-Oxoglutarate + CoA + NAD+ <=> Succinyl-CoA + CO2 + NADH + H+ (R08549, EC 1.2.1.105). Catalysed by 2-oxoglutarate dehydrogenase E1 component: SCV20265_3827; dihydrolipoyl dehydrogenase: SCV20265_3077, SCV20265_3825, SCV20265_5487; 2-oxoglutarate dehydrogenase E2 component (dihydrolipoamide succinyltransferase): SCV20265_3826.
* alpha-D-Glucose 6-phosphate <=> beta-D-Fructose 6-phosphate (R02740, EC 5.3.1.9). Catalysed by glucose-6-phosphate isomerase: SCV20265_5386.
* L-Serine => Ammonia + Pyruvate. L-Serine <=> Pyruvate + Ammonia (R00220, EC 4.3.1.17, 4.3.1.19). Catalysed by L-serine dehydratase: SCV20265_2863, SCV20265_6109; threonine dehydratase: SCV20265_0345, SCV20265_4085, SCV20265_4677.
* Ammonia => Carbamoyl phosphate. ATP + Ammonia + HCO3- <=> ADP + Carbamoyl phosphate + H2O (R00150, EC 2.7.2.2). Catalysed by carbamate kinase: SCV20265_5891.
* Formate => CO2. Formate + NAD+ <=> H+ + CO2 + NADH (R00519, EC 1.17.1.9). Catalysed by formate dehydrogenase major subunit: SCV20265_5468; formate dehydrogenase iron-sulfur subunit: SCV20265_5467; formate dehydrogenase subunit gamma: SCV20265_5466.
* D-Gluconic acid => 6-Phospho-D-gluconate. ATP + D-Gluconic acid <=> ADP + 6-Phospho-D-gluconate (R01737, EC 2.7.1.12). Catalysed by gluconokinase: SCV20265_3002.
* Formaldehyde => Formate. S-Formylglutathione + H2O <=> Formate + Glutathione (R00527, EC 3.1.2.12). Catalysed by S-formylglutathione hydrolase: SCV20265_1427.
* Formaldehyde => Formate. Formaldehyde + NAD+ + H2O <=> Formate + NADH + H+ (R00604, EC 1.2.1.46). Catalysed by glutathione-independent formaldehyde dehydrogenase: SCV20265_6151.
* Formaldehyde => Formate. S-(Hydroxymethyl)glutathione + NAD+ <=> S-Formylglutathione + NADH + H+ (R06983, EC 1.1.1.284). Catalysed by S-(hydroxymethyl)glutathione dehydrogenase / alcohol dehydrogenase: SCV20265_1426.

Modules complete in this genome
* Serine biosynthesis, glycerate-3P => serine (M00020)
* Cysteine biosynthesis, serine => cysteine (M00021)
* Citrate cycle, first carbon oxidation, oxaloacetate => 2-oxoglutarate (M00010)
* Citrate cycle, second carbon oxidation, 2-oxoglutarate => oxaloacetate (M00011)
* Glycolysis, core module involving three-carbon compounds (M00002)
* PRPP biosynthesis, ribose-5P => PRPP (M00005)
* Pentose phosphate pathway, non-oxidative phase, fructose-6P => ribose-5P (M00007)
* Entner-Doudoroff pathway, glucose-6P => glyceraldehyde-3P + pyruvate (M00008)
* Citrate cycle (TCA cycle, Krebs cycle) (M00009)
* Glycine cleavage system (M00621)
* Phosphate acetyltransferase-acetate kinase pathway, acetyl-CoA => acetate (M00579)
* Pyruvate oxidation, pyruvate => acetyl-CoA (M00307)
* Methylcitrate cycle (M00982)
